Glutathione metabolism in Chlamydophila pneumoniae J138
Subsystem of Path2Models BMID000000141010, a genome-scale metabolic model of Chlamydophila pneumoniae J138. It holds 4 reactions and 5 genes.
The model assigns no subsystems; reactions are grouped by the KEGG pathway of their KEGG reaction, so a group may be only a fragment of its pathway. Arrows are two-way because the pipeline did not curate directions.

1. 6-phospho-D-gluconate:NADP+ 2-oxidoreductase (decarboxylating) (MNXR2793_i), EC 1.1.1.-, 1.1.1.44
   CO(2) + D-ribulose 5-phosphate(2-) + NADPH <=> 6-phosphonatooxy-D-gluconate + NADP(+)  (intracellular)
   Genes: CPj0360 or MetaCyc_GH8N_369_MONOMER

2. D-glucose-6-phosphate:NADP+ 1-oxidoreductase (MNXR2456_i), EC 1.1.1.49
   H(+) + 6-O-phosphono-D-glucono-1,5-lactone + NADPH <=> NADP(+) + beta-D-glucose 6-phosphate(2-)  (intracellular)
   Genes: CPj0238 or MetaCyc_GH8N_245_MONOMER

3. L-cysteinylglycine dipeptidase (MNXR718_i), EC 3.4.11.1, 3.4.11.2, 3.4.11.23, 3.4.13.-, 3.4.13.18, 3.4.13.3
   H2O + L-cysteinylglycine <=> glycine + L-cysteine zwitterion  (intracellular)
   Genes: CPj0385

4. R04951 (MNXR15854_i), EC 3.4.11.1, 3.4.11.2, 3.4.11.23, 3.4.13.-
   H2O + R-S-Cysteinylglycine <=> S-alkyl-L-cysteine + glycine  (intracellular)
   Genes: CPj0385

Genes: CPj0360, MetaCyc_GH8N_369_MONOMER, CPj0238, MetaCyc_GH8N_245_MONOMER, CPj0385